glucose and glucose-1-phosphate degradation in Phycisphaera mikurensis
Subsystem of Phycisphaera-mikurensis (paromita98/RECONSTRUCTION-OF-GENOME-SCALE-METABOLIC-MODEL), a genome-scale metabolic model of Phycisphaera mikurensis. It holds 13 reactions and 1 gene.

reaction | equation | compartment | EC | gene rule | PMID
ATP:D-glucose 6-phosphotransferase | ATP + D-Glucose -> H+ + ADP + D-glucose-6-phosphate | cytosol | 2.7.1.1, 2.7.1.2 | - | -
alpha-D-Glucose 1-phosphate 1,6-phosphomutase | Glucose-1-phosphate <-> D-glucose-6-phosphate | cytosol | 5.4.2.2, 2.7.5.1 | NC_017080_1_632109_633446 | -
D-Ribose 1,5-phosphomutase | Ribose 1-phosphate <-> ribose-5-phosphate | cytosol | 5.4.2.2, 2.7.5.1 | NC_017080_1_632109_633446 | -
D-Glucono-1,5-lactone lactonohydrolase | H2O + Gluconolactone -> H+ + GLCN | cytosol | 3.1.1.17 | - | -
ATP:beta-D-glucose 6-phosphotransferase | beta-D-Glucose + ATP -> H+ + ADP + beta-D-Glucose 6-phosphate | cytosol | 2.7.1.1, 2.7.1.2 | - | -
alpha-D-glucose 1,6-phosphomutase | Glucose-1-phosphate <-> beta-D-Glucose 6-phosphate | cytosol | 5.4.2.2, 2.7.5.1 | NC_017080_1_632109_633446 | -
L-Arabinono-1,5-lactone lactonohydrolase | H2O + L-Arabinono-1,5-lactone -> H+ + L-Arabinonate | cytosol | 3.1.1.17 | - | -
L-Gulono-1,4-lactone lactonohydrolase | H2O + L-Gulonolactone <-> H+ + Gulonate | cytosol | 3.1.1.17 | - | -
alpha-D-Hexose 1-phosphate 1,6-phosphomutase | alpha-D-Hexose 1-phosphate <-> alpha-D-Hexose 6-phosphate | cytosol | 5.4.2.2, 2.7.5.1 | NC_017080_1_632109_633446 | -
epsilon-Caprolactone lactonohydrolase | H2O + 2-Oxepanone -> H+ + 6-Hydroxyhexanoate | cytosol | 3.1.1.17 | - | -
L-Dehydroascorbate lactonohydrolase | H2O + Dehydroascorbate -> 2,3-Dioxo-L-gulonate | cytosol | 3.1.1.17 | - | -
D-Ribose 1,5-phosphomutase | Ribose 1-phosphate <-> alpha-D-Ribose 5-phosphate | cytosol | 5.4.2.2, 2.7.5.1 | NC_017080_1_632109_633446 | -
ATP:alpha-D-glucose 6-phosphotransferase | ATP + ALPHA-D-GLUCOSE -> H+ + ADP + 6-O-phosphonato-alpha-D-glucopyranose | cytosol | 2.7.1.1, 2.7.1.2 | - | -